Others in Acinetobacter baumannii AB 909 02 7
Subsystem of AGORA2 Acinetobacter baumannii AB 909 02 7, a genome-scale metabolic model of Acinetobacter baumannii AB 909 02 7, version 2.01. It holds 4 reactions and 8 genes.

1. Malonate decarboxylase (MALDC), EC 4.1.1.89
   Malonate + H+ => Acetate + CO2  (cytosol)
   Genes: unknown gene and B766_RS0103435 and unknown gene and B766_RS0103455 and unknown gene and B766_RS0103445 and B766_RS0103450
   MetaNetX MNXR8903

2. NADPH protein-disulfide oxidoreductase (PRODTHLOX)
   NADP+ + Protein dithiol <=> H+ + NADPH + Protein disulfide  (cytosol)
   Genes: B766_RS0100735
   MetaNetX MNXR7442

3. Tricarballylate oxidase (TCBO)
   Ubiquinone-8 + Tricarballylate => cis-Aconitate + Ubiquinol-8  (cytosol)
   Genes: B766_RS0116130 and B766_RS0116135
   MetaNetX MNXR80843

4. Peptide-methionine thioredoxin-disulfide S-oxidoreductase (TRDOXOX)
   H2O + Peptide-L-methionine + Oxidized thioredoxin <=> Peptide-L-methionine (R)-S-oxide + Reduced thioredoxin  (cytosol)
   Genes: B766_RS0103670
   MetaNetX MNXR85179